One subsystem of bin52.mdl (vicru93/Community-scale-metabolic-modelling-in-AD), a genome-scale metabolic model of an organism or community that the file does not name: 8 reactions and 7 genes.
The model file names no subsystems; reactions are grouped by the subsystem or pathway that their identifiers have in BiGG, VMH, KEGG or MetaCyc, so a group may be only a fragment of its pathway.

- H2O [cytosol] + ATP [cytosol] + Cd2+ [cytosol] → ADP [cytosol] + Phosphate [cytosol] + H+ [cytosol] + Cd2+ [extracellular space]. Cadmium-translocating P-type ATPase (EC 3.6.3.3, 3.6.3.46), encoded by bin52.fa_assembly.RAST.CDS.204 and bin52.fa_assembly.RAST.CDS.687 and bin52.fa_assembly.RAST.CDS.600.
- H2O [cytosol] + ATP [cytosol] + Phosphate [extracellular space] → ADP [cytosol] + 2 Phosphate [cytosol] + H+ [cytosol]. phosphate-transporting ATPase (EC 3.6.3.27, 7.3.2.1), encoded by bin52.fa_assembly.RAST.CDS.847 and bin52.fa_assembly.RAST.CDS.847_mRNA.
- H2O [cytosol] + ATP [cytosol] + Cu2+ [cytosol] → ADP [cytosol] + Phosphate [cytosol] + Cu2+ [extracellular space] + H+ [cytosol]. Copper-transporting ATPase (EC 3.6.3.4, 3.6.3.-), encoded by bin52.fa_assembly.RAST.CDS.204 and bin52.fa_assembly.RAST.CDS.687 and bin52.fa_assembly.RAST.CDS.600.
- Fe2+ [cytosol] ⇌ Fe2+ [extracellular space]. iron (II) transport via diffusion (extracellular to periplasm), encoded by bin52.fa_assembly.RAST.CDS.689_mRNA and bin52.fa_assembly.RAST.CDS.689.
- H2O [cytosol] + ATP [cytosol] + Hg2+ [cytosol] → ADP [cytosol] + Phosphate [cytosol] + H+ [cytosol] + Hg2+ [extracellular space]. Mercury (Hg+2) ABC transporter (periplasm), encoded by bin52.fa_assembly.RAST.CDS.204 and bin52.fa_assembly.RAST.CDS.687 and bin52.fa_assembly.RAST.CDS.600.
- Enterobactin + fe3 ⇌ Fe-enterochlin in the extracellular space. enterobactin Fe(III) binding (spontaneous), no gene assigned.
- Ca2+ [extracellular space] + H+ [cytosol] → Ca2+ [cytosol] + H+ [extracellular space]. calcium transport in/out via proton antiporter (EC 2.A.19.-.-), no gene assigned.
- H+ [cytosol] + 2 Cl- [extracellular space] → H+ [extracellular space] + 2 Cl- [cytosol]. Chloride/proton antiport, no gene assigned.

Genes: bin52.fa_assembly.RAST.CDS.204, bin52.fa_assembly.RAST.CDS.687, bin52.fa_assembly.RAST.CDS.600, bin52.fa_assembly.RAST.CDS.847, bin52.fa_assembly.RAST.CDS.847_mRNA, bin52.fa_assembly.RAST.CDS.689_mRNA, bin52.fa_assembly.RAST.CDS.689

Subsystem: Inorganic Ion Transport and Metabolism